One subsystem of Path2Models BMID000000142416, a genome-scale metabolic model of Listeria monocytogenes FSL R2-561: 2 reactions and 1 gene.
The model assigns no subsystems; reactions are grouped by the KEGG pathway of their KEGG reaction, so a group may be only a fragment of its pathway. Arrows are two-way because the pipeline did not curate directions.

1. Glutathione: 15-HPETE oxidoreductase, EC 1.11.1.9
   15(S)-HPETE(1-) + 2 glutathione <=> glutathione disulfide(2-) + H2O + 15(S)-HETE(1-)  (intracellular)
   Genes: LMKG_01941

2. Glutathione: 5-HPETE oxidoreductase, EC 1.11.1.9
   2 glutathione + 5(S)-HPTE <=> glutathione disulfide(2-) + H2O + 5-hydroxy-6E,8Z,11Z,14Z-icosatetraenoate  (intracellular)
   Genes: LMKG_01941

Subsystem: Arachidonic acid metabolism